Biosynthesis of secondary metabolites - Limnobaculum parvum (part 2 of 2)
KEGG pathway lpv01110
Organism: Limnobaculum parvum (Prokaryotes > Bacteria > Enterobacteria > Limnobaculum)
Genes are placed on KEGG's reference pathway by orthology. The organism may not use every step.

[Further reactions]
  Hydroxypyruvate <=> D-Glycerate. D-Glycerate + NADP+ <=> Hydroxypyruvate + NADPH + H+ (R01392, EC 1.1.1.79, 1.1.1.81). Catalysed by glyoxylate/hydroxypyruvate/2-ketogluconate reductase: HYN51_10560; glyoxylate/hydroxypyruvate reductase: HYN51_02560.
  Glycine <=> Ammonia. Glycine + Tetrahydrofolate + NAD+ <=> 5,10-Methylenetetrahydrofolate + Ammonia + CO2 + NADH + H+ (R01221, EC 1.4.1.27). Catalysed by glycine cleavage system P protein (glycine dehydrogenase): HYN51_12910; dihydrolipoyl dehydrogenase: lpdA (HYN51_05500), HYN51_11050; glycine cleavage system T protein (aminomethyltransferase): gcvT (HYN51_12900); glycine cleavage system H protein: gcvH (HYN51_12905).
  Anthraniloyl-CoA <=> 2-Methylquinolin-4-ol. Anthraniloyl-CoA + 2 Malonyl-CoA <=> 2-Methylquinolin-4-ol + 3 CO2 + 3 CoA (R12049, EC 2.3.1.-). Catalysed by acyl carrier protein: HYN51_01860, HYN51_10190, HYN51_10195.
  Indoleglycerol phosphate <=> Indole. Indoleglycerol phosphate <=> Indole + D-Glyceraldehyde 3-phosphate (R02340, EC 4.2.1.20). Catalysed by tryptophan synthase alpha chain: HYN51_01945; tryptophan synthase beta chain: trpB.
  L-Methionine <=> S-Adenosyl-L-methionine. Orthophosphate + Diphosphate + S-Adenosyl-L-methionine <=> ATP + L-Methionine + H2O (R00177, EC 2.5.1.6). Catalysed by S-adenosylmethionine synthetase: metK (HYN51_12785).
  L-Tryptophan <=> 7-Chloro-L-tryptophan. L-Tryptophan + FADH2 + Cl- + Oxygen + H+ <=> 7-Chloro-L-tryptophan + FAD + 2 H2O (R09570, EC 1.14.19.9). Catalysed by tryptophan 7-halogenase: HYN51_07845.
  2-Dehydropantoate <=> (R)-Pantoate. (R)-Pantoate + NADP+ <=> 2-Dehydropantoate + NADPH + H+ (R02472, EC 1.1.1.169). Catalysed by 2-dehydropantoate 2-reductase: HYN51_12520.
  Prephenate <=> L-Arogenate. Oxaloacetate + L-Arogenate <=> L-Aspartate + Prephenate (R01731, EC 2.6.1.57). Catalysed by aromatic-amino-acid transaminase: HYN51_02615.
  L-Arogenate <=> L-Phenylalanine. L-Arogenate <=> L-Phenylalanine + H2O + CO2 (R00691, EC 4.2.1.51). Catalysed by chorismate mutase / prephenate dehydratase: pheA.
  L-Glutamate + L-Cysteine => gamma-L-Glutamyl-L-cysteine. ATP + L-Glutamate + L-Cysteine <=> ADP + Orthophosphate + gamma-L-Glutamyl-L-cysteine (R00894, EC 6.3.2.2). Catalysed by glutamate---cysteine ligase: HYN51_14705.
  trans,trans-Farnesyl diphosphate <=> di-trans,poly-cis-Undecaprenyl diphosphate. trans,trans-Farnesyl diphosphate + 8 Isopentenyl diphosphate <=> di-trans,poly-cis-Undecaprenyl diphosphate + 8 Diphosphate (R06447, EC 2.5.1.31). Catalysed by undecaprenyl diphosphate synthase: HYN51_13610.
  trans,trans-Farnesyl diphosphate <=> all-trans-Octaprenyl diphosphate. trans,trans-Farnesyl diphosphate + 5 Isopentenyl diphosphate <=> all-trans-Octaprenyl diphosphate + 5 Diphosphate (R09248, EC 2.5.1.90). Catalysed by octaprenyl-diphosphate synthase: HYN51_12105.
  Acyl-carrier protein + Malonyl-CoA <=> Malonyl-[acyl-carrier protein]. Malonyl-CoA + Acyl-carrier protein <=> CoA + Malonyl-[acyl-carrier protein] (R01626, EC 2.3.1.39). Catalysed by [acyl-carrier-protein] S-malonyltransferase: fabD (HYN51_01870).
  Acetyl-CoA <=> Malonyl-CoA. ATP + Acetyl-CoA + HCO3- <=> ADP + Orthophosphate + Malonyl-CoA (R00742, EC 6.4.1.2). Catalysed by acetyl-CoA carboxylase, biotin carboxylase subunit: accC (HYN51_07635); acetyl-CoA carboxylase carboxyl transferase subunit alpha: HYN51_13665; acetyl-CoA carboxylase biotin carboxyl carrier protein: HYN51_07630.
  Acetate <=> Acetyl-CoA. ATP + Acetate + CoA <=> AMP + Diphosphate + Acetyl-CoA (R00235, EC 6.2.1.1). Catalysed by acetyl-CoA synthetase: acs (HYN51_11565).
  Malonyl-CoA <=> Dodecanoyl-[acyl-carrier protein]. Malonyl-CoA + Acetyl-CoA <=> Dodecanoyl-[acyl-carrier protein] (R11671). Catalysed by 3-oxoacyl-[acyl-carrier protein] reductase: HYN51_01290, HYN51_01865, HYN51_10135; enoyl-[acyl-carrier protein] reductase I: fabI (HYN51_01655); [acyl-carrier-protein] S-malonyltransferase: fabD.
  L-Aspartate <=> Oxaloacetate. L-Aspartate + 2-Oxoglutarate <=> Oxaloacetate + L-Glutamate (R00355, EC 2.6.1.1). Catalysed by aspartate aminotransferase: HYN51_00050.
  Oxaloacetate <=> Phosphoenolpyruvate. ATP + Oxaloacetate <=> ADP + Phosphoenolpyruvate + CO2 (R00341, EC 4.1.1.49). Catalysed by phosphoenolpyruvate carboxykinase (ATP): pckA (HYN51_08410).
  Pyruvate <=> Phosphoenolpyruvate. ATP + Pyruvate + H2O <=> AMP + Phosphoenolpyruvate + Orthophosphate (R00199, EC 2.7.9.2). Catalysed by pyruvate, water dikinase: HYN51_01060.
  Pyruvate <=> Phosphoenolpyruvate. ATP + Pyruvate <=> ADP + Phosphoenolpyruvate (R00200, EC 2.7.1.40). Catalysed by pyruvate kinase: HYN51_01570, pyk (HYN51_02125).
  Pyruvate <=> Acetyl-CoA. Pyruvate + CoA + NAD+ <=> Acetyl-CoA + CO2 + NADH + H+ (R00209, EC 1.2.1.104). Catalysed by pyruvate dehydrogenase E1 component: aceE (HYN51_05510); dihydrolipoyl dehydrogenase: lpdA, HYN51_11050; pyruvate dehydrogenase E2 component (dihydrolipoyllysine-residue acetyltransferase): aceF (HYN51_05505).
  Pyruvate <=> Acetyl-CoA. 2 Reduced ferredoxin + Acetyl-CoA + CO2 + 2 H+ <=> 2 Oxidized ferredoxin + Pyruvate + CoA (R01196, EC 1.2.7.1). Catalysed by pyruvate-ferredoxin/flavodoxin oxidoreductase: nifJ (HYN51_01095).
  4-Coumarate <=> 4-Hydroxystyrene. 4-Coumarate <=> 4-Hydroxystyrene + CO2 (R02952, EC 4.1.1.102). Catalysed by flavin prenyltransferase: HYN51_15295.
  L-Tyrosine <=> 3-(4-Hydroxyphenyl)pyruvate. L-Tyrosine + 2-Oxoglutarate <=> 3-(4-Hydroxyphenyl)pyruvate + L-Glutamate (R00734, EC 2.6.1.1, 2.6.1.57, 2.6.1.9). Catalysed by aspartate aminotransferase: HYN51_00050; histidinol-phosphate aminotransferase: HYN51_02705, HYN51_14770; aromatic-amino-acid transaminase: HYN51_02615.
  Dimethylallyl diphosphate <=> tRNA containing 6-isopentenyladenosine. Dimethylallyl diphosphate + tRNA adenine <=> Diphosphate + tRNA containing 6-isopentenyladenosine (R01122, EC 2.5.1.75). Catalysed by tRNA dimethylallyltransferase: HYN51_11895.
  Dimethylallyl diphosphate <=> 1-Hydroxy-2-methyl-2-butenyl 4-diphosphate. Dimethylallyl diphosphate + 2 Oxidized ferredoxin + H2O <=> 1-Hydroxy-2-methyl-2-butenyl 4-diphosphate + 2 Reduced ferredoxin + 2 H+ (R08210, EC 1.17.7.4). Catalysed by 4-hydroxy-3-methylbut-2-en-1-yl diphosphate reductase: HYN51_05855.
  Menaquinone <=> Menaquinol. Menaquinone + H+ + NADH <=> Menaquinol + NAD+ (R02964, EC 1.6.5.2). Catalysed by NAD(P)H dehydrogenase (quinone): HYN51_02975.
  Phylloquinol <=> Phylloquinone. Phylloquinone + NADH + H+ <=> Phylloquinol + NAD+ (R03816, EC 1.6.5.2). Catalysed by NAD(P)H dehydrogenase (quinone): HYN51_02975.
  L-Valine <=> 3-Methyl-2-oxobutanoic acid. L-Valine + Pyruvate <=> 3-Methyl-2-oxobutanoic acid + L-Alanine (R01215, EC 2.6.1.66). Catalysed by valine--pyruvate aminotransferase: HYN51_10555; alanine-synthesizing transaminase: HYN51_15400.
  2-Oxoglutarate <=> Succinyl-CoA. 2-Oxoglutarate + CoA + NAD+ <=> Succinyl-CoA + CO2 + NADH + H+ (R08549, EC 1.2.1.105). Catalysed by 2-oxoglutarate dehydrogenase E1 component: HYN51_03275; dihydrolipoyl dehydrogenase: lpdA, HYN51_11050; 2-oxoglutarate dehydrogenase E2 component (dihydrolipoamide succinyltransferase): HYN51_03270.
  L-Glutamate <=> 2-Oxoglutarate. 2 L-Glutamate + NADP+ <=> L-Glutamine + 2-Oxoglutarate + NADPH + H+ (R00114, EC 1.4.1.13). Catalysed by glutamate synthase (NADPH) small chain: HYN51_07345.
  L-Glutamate <=> L-Glutamyl 5-phosphate. ATP + L-Glutamate <=> ADP + L-Glutamyl 5-phosphate (R00239, EC 2.7.2.11). Catalysed by glutamate 5-kinase: HYN51_14965.
  L-Glutamate <=> N-Acetyl-L-glutamate. Acetyl-CoA + L-Glutamate <=> CoA + N-Acetyl-L-glutamate (R00259, EC 2.3.1.1). Catalysed by amino-acid N-acetyltransferase: HYN51_13435.
  N-Acetyl-L-glutamate <=> N-Acetyl-L-glutamate 5-phosphate. ATP + N-Acetyl-L-glutamate <=> ADP + N-Acetyl-L-glutamate 5-phosphate (R02649, EC 2.7.2.8). Catalysed by acetylglutamate kinase: argB (HYN51_11005).
  Uroporphyrinogen I <=> Coproporphyrinogen I. Uroporphyrinogen I <=> Coproporphyrinogen I + 4 CO2 (R04972, EC 4.1.1.37). Catalysed by uroporphyrinogen decarboxylase: HYN51_11485.
  Heme <=> Heme O. Heme + H2O + trans,trans-Farnesyl diphosphate <=> Heme O + Diphosphate (R07411, EC 2.5.1.141). Catalysed by heme o synthase: HYN51_12330.
  3-Phospho-D-glycerate <=> 3-Phospho-D-glyceroyl phosphate. ATP + 3-Phospho-D-glycerate <=> ADP + 3-Phospho-D-glyceroyl phosphate (R01512, EC 2.7.2.3). Catalysed by phosphoglycerate kinase: HYN51_12825.
  3-Phospho-D-glycerate <=> 3-Phosphonooxypyruvate. 3-Phospho-D-glycerate + NAD+ <=> 3-Phosphonooxypyruvate + NADH + H+ (R01513, EC 1.1.1.95). Catalysed by D-3-phosphoglycerate dehydrogenase / 2-oxoglutarate reductase: HYN51_12855.
  L-Serine <=> Pyruvate. L-Serine <=> Pyruvate + Ammonia (R00220, EC 4.3.1.17, 4.3.1.19). Catalysed by L-serine dehydratase: HYN51_01695, HYN51_13285; threonine dehydratase: ilvA (HYN51_09800).
  L-Serine <=> O-Phospho-L-serine. O-Phospho-L-serine + H2O <=> L-Serine + Orthophosphate (R00582, EC 3.1.3.3). Catalysed by phosphoserine phosphatase: serB (HYN51_06085).
  O-Phospho-L-serine <=> 3-Phosphonooxypyruvate. O-Phospho-L-serine + 2-Oxoglutarate <=> 3-Phosphonooxypyruvate + L-Glutamate (R04173, EC 2.6.1.52). Catalysed by phosphoserine aminotransferase: HYN51_16035.
  L-Cystathionine <=> L-Homocysteine. L-Cystathionine + H2O <=> L-Homocysteine + Ammonia + Pyruvate (R01286, EC 4.4.1.13). Catalysed by cysteine-S-conjugate beta-lyase: metC (HYN51_15425); cysteine-S-conjugate beta-lyase: HYN51_02270, HYN51_13735.
  L-Homocysteine <=> L-Methionine. 5-Methyltetrahydrofolate + L-Homocysteine <=> Tetrahydrofolate + L-Methionine (R00946, EC 2.1.1.13). Catalysed by 5-methyltetrahydrofolate--homocysteine methyltransferase: HYN51_07895.
  2-(2'-Methylthio)ethylmalic acid <=> 3-(2'-Methylthio)ethylmalic acid (R08620, EC 4.2.1.170). Catalysed by 3-isopropylmalate/(R)-2-methylmalate dehydratase large subunit: leuC.
  2-Oxo-5-methylthiopentanoic acid <=> Homomethionine. 2-Oxo-5-methylthiopentanoic acid + L-Amino acid <=> Homomethionine + 2-Oxo acid (R08622, EC 2.6.1.-). Catalysed by branched-chain amino acid aminotransferase: HYN51_09810.
  D-Glycerate <=> 2-Phospho-D-glycerate. D-Glycerate + ATP <=> 2-Phospho-D-glycerate + ADP (R08572, EC 2.7.1.165). Catalysed by glycerate 2-kinase: HYN51_05365, HYN51_10760.
  2-Phospho-D-glycerate <=> Phosphoenolpyruvate. 2-Phospho-D-glycerate <=> Phosphoenolpyruvate + H2O (R00658, EC 4.2.1.11). Catalysed by enolase 1/2/3: HYN51_04910.
  2-Phospho-D-glycerate <=> 3-Phospho-D-glycerate (R01518, EC 5.4.2.11, 5.4.2.12). Catalysed by 2,3-bisphosphoglycerate-dependent phosphoglycerate mutase: HYN51_03120; 2,3-bisphosphoglycerate-independent phosphoglycerate mutase: HYN51_08970; 2,3-bisphosphoglycerate-dependent phosphoglycerate mutase: HYN51_05985.
  Ammonia <=> Carbamoyl phosphate. ATP + Ammonia + HCO3- <=> ADP + Carbamoyl phosphate + H2O (R00150, EC 2.7.2.2). Catalysed by carbamate kinase: HYN51_02755, arcC (HYN51_13175).
  Ammonia <=> L-Glutamine. L-Glutamine + H2O <=> L-Glutamate + Ammonia (R00256, EC 6.3.5.5). Catalysed by carbamoyl-phosphate synthase large subunit: carB; carbamoyl-phosphate synthase small subunit: HYN51_05845.
  L-Proline <=> (S)-1-Pyrroline-5-carboxylate. L-Proline + NAD+ <=> (S)-1-Pyrroline-5-carboxylate + NADH + H+ (R01248, EC 1.5.1.2). Catalysed by pyrroline-5-carboxylate reductase: HYN51_12740.
  L-Proline <=> (S)-1-Pyrroline-5-carboxylate. L-Proline + NADP+ <=> (S)-1-Pyrroline-5-carboxylate + NADPH + H+ (R01251, EC 1.5.1.2). Catalysed by pyrroline-5-carboxylate reductase: HYN51_12740.
  L-Proline <=> (S)-1-Pyrroline-5-carboxylate. L-Proline + Quinone <=> (S)-1-Pyrroline-5-carboxylate + Hydroquinone (R01253, EC 1.5.5.2). Catalysed by RHH-type transcriptional regulator, proline utilization regulon repressor / proline dehydrogenase / delta 1-pyrroline-5-carboxylate dehydrogenase: putA (HYN51_02930).
  ATP + Glycerol <=> ADP + sn-Glycerol 3-phosphate (R00847, EC 2.7.1.30). Catalysed by glycerol kinase: glpK (HYN51_10915).
  Links Glycerol and Glycerone. Glycerol + NAD+ <=> Glycerone + NADH + H+ (R01034, EC 1.1.1.6). Catalysed by glycerol dehydrogenase: HYN51_06475.
  Phosphatidate <=> CDP-diacylglycerol. CDP-diacylglycerol + H2O <=> CMP + Phosphatidate (R01797, EC 3.6.1.26). Catalysed by CDP-diacylglycerol pyrophosphatase: HYN51_12725.
  CDP-diacylglycerol <=> Phosphatidylserine. CDP-diacylglycerol + L-Serine <=> CMP + Phosphatidylserine (R01800, EC 2.7.8.8). Catalysed by CDP-diacylglycerol---serine O-phosphatidyltransferase: HYN51_13780.
  Phosphatidylserine <=> Phosphatidylethanolamine. Phosphatidylserine <=> Phosphatidylethanolamine + CO2 (R02055, EC 4.1.1.65). Catalysed by phosphatidylserine decarboxylase: psd (HYN51_11820).
  Phosphatidylethanolamine <=> Phosphatidate. Phosphatidylethanolamine + H2O <=> Ethanolamine + Phosphatidate (R02051, EC 3.1.4.4). Catalysed by phospholipase D1/2: HYN51_00990.
  Phosphatidate <=> CDP-diacylglycerol. CTP + Phosphatidate <=> Diphosphate + CDP-diacylglycerol (R01799, EC 2.7.7.41). Catalysed by phosphatidate cytidylyltransferase: HYN51_03590, HYN51_13615.
  Phosphatidylcholine <=> Phosphatidate. Phosphatidylcholine + H2O <=> Phosphatidate + Choline (R01310, EC 3.1.4.4). Catalysed by phospholipase D1/2: HYN51_00990.
  Phosphatidate <=> 1-Acyl-sn-glycerol 3-phosphate. Phosphatidate + CoA <=> 1-Acyl-sn-glycerol 3-phosphate + Acyl-CoA (R02241, EC 2.3.1.51). Catalysed by 1-acyl-sn-glycerol-3-phosphate acyltransferase: HYN51_06785.
  1,2-Diacyl-sn-glycerol <=> Phosphatidate. ATP + 1,2-Diacyl-sn-glycerol <=> ADP + Phosphatidate (R02240, EC 2.7.1.107). Catalysed by diacylglycerol kinase (ATP): HYN51_01270, HYN51_07835.
  ADP <=> ATP. ATP + NDP <=> ADP + Nucleoside triphosphate (R00331, EC 2.7.4.6). Catalysed by nucleoside-diphosphate kinase: HYN51_13940.
  L-Glutamate 5-semialdehyde <=> L-Glutamyl 5-phosphate. L-Glutamate 5-semialdehyde + Orthophosphate + NADP+ <=> L-Glutamyl 5-phosphate + NADPH + H+ (R03313, EC 1.2.1.41). Catalysed by glutamate-5-semialdehyde dehydrogenase: proA (HYN51_14970).
  S-Adenosylmethioninamine + Putrescine <=> Spermidine. S-Adenosylmethioninamine + Putrescine <=> 5'-Methylthioadenosine + Spermidine (R01920, EC 2.5.1.16). Catalysed by spermidine synthase: HYN51_14060.
  sn-Glycerol 3-phosphate <=> Glycerone phosphate. sn-Glycerol 3-phosphate + NAD+ <=> Glycerone phosphate + NADH + H+ (R00842, EC 1.1.1.94). Catalysed by glycerol-3-phosphate dehydrogenase (NAD(P)+): HYN51_08955.
  sn-Glycerol 3-phosphate <=> Glycerone phosphate. sn-Glycerol 3-phosphate + NADP+ <=> Glycerone phosphate + NADPH + H+ (R00844, EC 1.1.1.94). Catalysed by glycerol-3-phosphate dehydrogenase (NAD(P)+): HYN51_08955.
  sn-Glycerol 3-phosphate <=> Glycerone phosphate. sn-Glycerol 3-phosphate + FAD <=> Glycerone phosphate + FADH2 (R00848, EC 1.1.5.3). Catalysed by glycerol-3-phosphate dehydrogenase: HYN51_08465, HYN51_08560; glycerol-3-phosphate dehydrogenase subunit C: glpC (HYN51_08550).
  sn-Glycerol 3-phosphate <=> 1-Acyl-sn-glycerol 3-phosphate. sn-Glycerol 3-phosphate + Acyl-CoA <=> 1-Acyl-sn-glycerol 3-phosphate + CoA (R00851, EC 2.3.1.15). Catalysed by glycerol-3-phosphate O-acyltransferase: HYN51_07840.
  sn-Glycerol 3-phosphate <=> 1-Acyl-sn-glycerol 3-phosphate. Acyl phosphate + sn-Glycerol 3-phosphate <=> 1-Acyl-sn-glycerol 3-phosphate + Orthophosphate (R12241, EC 2.3.1.275). Catalysed by acyl phosphate:glycerol-3-phosphate acyltransferase: HYN51_06910.
  D-Ribulose 5-phosphate <=> D-Xylulose 5-phosphate (R01529, EC 5.1.3.1). Catalysed by ribulose-phosphate 3-epimerase: HYN51_08335.
  2-Polyprenyl-6-methoxyphenol <=> 2-Polyprenyl-6-methoxy-1,4-benzoquinone. 2-Polyprenyl-6-methoxyphenol + Oxygen <=> 2-Polyprenyl-6-methoxy-1,4-benzoquinone + H2O (R08773, EC 1.14.13.-). Catalysed by 2-octaprenyl-6-methoxyphenol hydroxylase: HYN51_12885.
  2-Polyprenyl-6-methoxy-1,4-benzoquinone <=> 2-Polyprenyl-3-methyl-6-methoxy-1,4-benzoquinone. 2-Polyprenyl-6-methoxy-1,4-benzoquinone + S-Adenosyl-L-methionine <=> 2-Polyprenyl-3-methyl-6-methoxy-1,4-benzoquinone + S-Adenosyl-L-homocysteine (R08774). Catalysed by demethylmenaquinone methyltransferase / 2-methoxy-6-polyprenyl-1,4-benzoquinol methylase: HYN51_08755.
  2-Polyprenyl-3-methyl-6-methoxy-1,4-benzoquinone <=> 2-Polyprenyl-3-methyl-5-hydroxy-6-methoxy-1,4-benzoquinone. 2-Polyprenyl-3-methyl-6-methoxy-1,4-benzoquinone + Reduced acceptor + Oxygen <=> 2-Polyprenyl-3-methyl-5-hydroxy-6-methoxy-1,4-benzoquinone + Acceptor + H2O (R08775, EC 1.14.13.-). Catalysed by 3-demethoxyubiquinol 3-hydroxylase: HYN51_03420.
  D-Fructose 6-phosphate <=> D-Fructose 1,6-bisphosphate. ATP + D-Fructose 6-phosphate <=> ADP + D-Fructose 1,6-bisphosphate (R00756, EC 2.7.1.11). Catalysed by 6-phosphofructokinase 1: pfkA (HYN51_08915).
  D-Fructose 1,6-bisphosphate <=> Glycerone phosphate + D-Glyceraldehyde 3-phosphate (R01068, EC 4.1.2.13). Catalysed by fructose-bisphosphate aldolase, class II: HYN51_12830.
  D-Glyceraldehyde 3-phosphate <=> Glycerone phosphate (R01015, EC 5.3.1.1). Catalysed by triosephosphate isomerase (TIM): HYN51_08910.
  D-Glyceraldehyde 3-phosphate <=> 3-Phospho-D-glyceroyl phosphate. D-Glyceraldehyde 3-phosphate + Orthophosphate + NAD+ <=> 3-Phospho-D-glyceroyl phosphate + NADH + H+ (R01061, EC 1.2.1.12). Catalysed by glyceraldehyde 3-phosphate dehydrogenase (phosphorylating): HYN51_00125.
  D-Glyceraldehyde 3-phosphate + D-Fructose 6-phosphate <=> D-Erythrose 4-phosphate + D-Xylulose 5-phosphate. D-Fructose 6-phosphate + D-Glyceraldehyde 3-phosphate <=> D-Erythrose 4-phosphate + D-Xylulose 5-phosphate (R01067, EC 2.2.1.1). Catalysed by transketolase: tkt (HYN51_07090), tkt (HYN51_12820).
  D-Glyceraldehyde 3-phosphate + Sedoheptulose 7-phosphate <=> D-Xylulose 5-phosphate + D-Ribose 5-phosphate. Sedoheptulose 7-phosphate + D-Glyceraldehyde 3-phosphate <=> D-Ribose 5-phosphate + D-Xylulose 5-phosphate (R01641, EC 2.2.1.1). Catalysed by transketolase: tkt.
  D-Ribose 5-phosphate <=> 5-Phospho-alpha-D-ribose 1-diphosphate. ATP + D-Ribose 5-phosphate <=> AMP + 5-Phospho-alpha-D-ribose 1-diphosphate (R01049, EC 2.7.6.1). Catalysed by ribose-phosphate pyrophosphokinase: HYN51_02480.
  D-Ribose 5-phosphate <=> D-Ribulose 5-phosphate (R01056, EC 5.3.1.6). Catalysed by ribose 5-phosphate isomerase A: HYN51_12850.
  D-Glyceraldehyde 3-phosphate + Sedoheptulose 7-phosphate <=> D-Erythrose 4-phosphate + D-Fructose 6-phosphate. Sedoheptulose 7-phosphate + D-Glyceraldehyde 3-phosphate <=> D-Erythrose 4-phosphate + D-Fructose 6-phosphate (R08575, EC 2.2.1.2). Catalysed by transaldolase: tal (HYN51_05945).
  D-Fructose 6-phosphate <=> D-Fructose 1,6-bisphosphate. D-Fructose 1,6-bisphosphate + H2O <=> D-Fructose 6-phosphate + Orthophosphate (R00762, EC 3.1.3.11). Catalysed by fructose-1,6-bisphosphatase II: glpX (HYN51_10910); fructose-1,6-bisphosphatase I: HYN51_12070.
  2-Oxoadipate <=> Glutaryl-CoA. 2-Oxoadipate + CoA + NAD+ <=> Glutaryl-CoA + CO2 + NADH + H+ (R01933, EC 1.2.1.-). Catalysed by dihydrolipoyl dehydrogenase: lpdA, HYN51_11050; 2-oxoglutarate dehydrogenase E2 component (dihydrolipoamide succinyltransferase): HYN51_03270.
  Indole <=> L-Tryptophan. L-Serine + Indole <=> L-Tryptophan + H2O (R00674, EC 4.2.1.20). Catalysed by tryptophan synthase alpha chain: HYN51_01945; tryptophan synthase beta chain: trpB.
  S-Adenosyl-L-methionine <=> S-Adenosylmethioninamine. S-Adenosyl-L-methionine + H+ <=> S-Adenosylmethioninamine + CO2 (R00178, EC 4.1.1.50). Catalysed by S-adenosylmethionine decarboxylase: HYN51_14055.
  meso-2,6-Diaminoheptanedioate <=> L-2-Amino-6-oxoheptanedioate. meso-2,6-Diaminoheptanedioate + NADP+ + H2O <=> L-2-Amino-6-oxoheptanedioate + Ammonia + NADPH + H+ (R02755, EC 1.4.1.16). Catalysed by diaminopimelate dehydrogenase: HYN51_05185.
  L-Arginine <=> Agmatine. L-Arginine <=> Agmatine + CO2 (R00566, EC 4.1.1.19). Catalysed by arginine decarboxylase: HYN51_07175; arginine decarboxylase: HYN51_12795.
  Agmatine <=> Putrescine. Agmatine + H2O <=> Putrescine + Urea (R01157, EC 3.5.3.11). Catalysed by agmatinase: speB (HYN51_12805).
  Prephenate <=> 3-(4-Hydroxyphenyl)pyruvate. Prephenate + NAD+ <=> 3-(4-Hydroxyphenyl)pyruvate + CO2 + NADH + H+ (R01728, EC 1.3.1.12). Catalysed by chorismate mutase / prephenate dehydrogenase: tyrA.
  Isocitrate <=> Oxalosuccinate. Isocitrate + NADP+ <=> Oxalosuccinate + NADPH + H+ (R01899, EC 1.1.1.42). Catalysed by isocitrate dehydrogenase: HYN51_00475.
  Oxalosuccinate <=> 2-Oxoglutarate. Oxalosuccinate <=> 2-Oxoglutarate + CO2 (R00268, EC 1.1.1.42). Catalysed by isocitrate dehydrogenase: HYN51_00475.
  (S)-Malate <=> Fumarate. (S)-Malate <=> Fumarate + H2O (R01082, EC 4.2.1.2). Catalysed by fumarate hydratase, class I: HYN51_09100; fumarate hydratase, class II: fumC (HYN51_01535).
  D-Glucose 1-phosphate <=> alpha-D-Glucose 6-phosphate (R00959, EC 5.4.2.2). Catalysed by phosphoglucomutase: HYN51_03315.
  alpha-D-Glucose 6-phosphate <=> beta-D-Glucose 6-phosphate (R02739, EC 5.1.3.15, 5.3.1.9). Catalysed by glucose-6-phosphate 1-epimerase: HYN51_00120; glucose-6-phosphate isomerase: HYN51_07865.
  beta-D-Glucose 6-phosphate <=> D-Glucono-1,5-lactone 6-phosphate. beta-D-Glucose 6-phosphate + NADP+ <=> D-Glucono-1,5-lactone 6-phosphate + NADPH + H+ (R02736, EC 1.1.1.363, 1.1.1.49). Catalysed by glucose-6-phosphate 1-dehydrogenase: zwf (HYN51_02115).
  D-Glucono-1,5-lactone 6-phosphate <=> 6-Phospho-D-gluconate. D-Glucono-1,5-lactone 6-phosphate + H2O <=> 6-Phospho-D-gluconate (R02035, EC 3.1.1.31). Catalysed by 6-phosphogluconolactonase: pgl (HYN51_02110).
  6-Phospho-D-gluconate <=> D-Ribulose 5-phosphate. 6-Phospho-D-gluconate + NADP+ <=> D-Ribulose 5-phosphate + CO2 + NADPH + H+ (R01528, EC 1.1.1.44). Catalysed by 6-phosphogluconate dehydrogenase: HYN51_15795.
  6-Phospho-D-gluconate <=> D-Ribulose 5-phosphate. 6-Phospho-D-gluconate + NAD+ <=> D-Ribulose 5-phosphate + CO2 + NADH + H+ (R10221, EC 1.1.1.343). Catalysed by 6-phosphogluconate dehydrogenase: HYN51_15795.
  beta-D-Glucose 6-phosphate <=> D-Glucono-1,5-lactone 6-phosphate. beta-D-Glucose 6-phosphate + NAD+ <=> D-Glucono-1,5-lactone 6-phosphate + NADH + H+ (R10907, EC 1.1.1.363). Catalysed by glucose-6-phosphate 1-dehydrogenase: zwf.
  alpha-D-Glucose 6-phosphate <=> beta-D-Fructose 6-phosphate (R02740, EC 5.3.1.9). Catalysed by glucose-6-phosphate isomerase: HYN51_07865.
  alpha-D-Glucose 6-phosphate <=> D-Fructose 6-phosphate (R13199, EC 5.3.1.9). Catalysed by glucose-6-phosphate isomerase: HYN51_07865.
  D-Glucose 1-phosphate <=> D-Glucose 6-phosphate (R08639, EC 5.4.2.2). Catalysed by phosphoglucomutase: HYN51_03315.
  D-Gluconic acid <=> 6-Phospho-D-gluconate. ATP + D-Gluconic acid <=> ADP + 6-Phospho-D-gluconate (R01737, EC 2.7.1.12). Catalysed by gluconokinase: idnK (HYN51_09555).
  D-Glucose 6-phosphate <=> D-Fructose 6-phosphate (R00771, EC 5.3.1.9). Catalysed by glucose-6-phosphate isomerase: HYN51_07865.
  1D-myo-Inositol 3-phosphate <=> myo-Inositol. 1D-myo-Inositol 3-phosphate + H2O <=> myo-Inositol + Orthophosphate (R01187, EC 3.1.3.25). Catalysed by myo-inositol-1(or 4)-monophosphatase: HYN51_13875.
  Starch <=> D-Glucose 1-phosphate. Starch + Orthophosphate <=> Amylose + D-Glucose 1-phosphate (R02111, EC 2.4.1.1). Catalysed by glycogen phosphorylase: HYN51_02915, HYN51_04685; 4-alpha-glucanotransferase: HYN51_04690.
  Starch <=> Maltose + Dextrin. Starch <=> Dextrin + Maltose (R02112, EC 3.2.1.1). Catalysed by alpha-amylase: HYN51_12130.
  Maltodextrin <=> Maltose. Maltodextrin + H2O <=> Maltose (R11262, EC 3.2.1.1). Catalysed by alpha-amylase: HYN51_12130.
  L-Homoserine <=> O-Succinyl-L-homoserine. Succinyl-CoA + L-Homoserine <=> CoA + O-Succinyl-L-homoserine (R01777, EC 2.3.1.46). Catalysed by homoserine O-succinyltransferase/O-acetyltransferase: HYN51_07900.
  O-Succinyl-L-homoserine <=> Succinate + L-Cystathionine. O-Succinyl-L-homoserine + L-Cysteine <=> L-Cystathionine + Succinate (R03260, EC 2.5.1.48). Catalysed by cystathionine gamma-synthase: HYN51_10975.
  Succinate <=> Succinyl-CoA. ATP + Succinate + CoA <=> ADP + Orthophosphate + Succinyl-CoA (R00405, EC 6.2.1.5). Catalysed by succinyl-CoA synthetase alpha subunit: HYN51_03260; succinyl-CoA synthetase beta subunit: HYN51_03265.
  Succinate <=> Fumarate. Quinone + Succinate <=> Hydroquinone + Fumarate (R02164, EC 1.3.5.1). Catalysed by succinate dehydrogenase flavoprotein subunit: HYN51_11220, HYN51_11805; succinate dehydrogenase iron-sulfur subunit: HYN51_11215, HYN51_11800; succinate dehydrogenase subunit C: HYN51_11210, HYN51_11795; succinate dehydrogenase subunit D: HYN51_11205, HYN51_11790.
  L-Threonine <=> Glycine. L-Threonine <=> Glycine + Acetaldehyde (R00751, EC 4.1.2.48). Catalysed by threonine aldolase: HYN51_01035.
  L-Threonine <=> 2-Oxobutanoate. L-Threonine <=> 2-Oxobutanoate + Ammonia (R00996, EC 4.3.1.19). Catalysed by threonine dehydratase: ilvA.
  Fe-coproporphyrin III <=> Coproporphyrin III. Fe-coproporphyrin III + 2 H+ <=> Coproporphyrin III + Fe2+ (R11329, EC 4.99.1.9). Catalysed by protoporphyrin/coproporphyrin ferrochelatase: HYN51_04110.
  Aminofructose 6-phosphate <=> Iminoerythrose 4-phosphate. Aminofructose 6-phosphate + D-Ribose 5-phosphate <=> Iminoerythrose 4-phosphate + Sedoheptulose 7-phosphate (R06590, EC 2.2.1.1). Catalysed by transketolase: tkt.
  AMP <=> ADP. ATP + AMP <=> 2 ADP (R00127, EC 2.7.4.3). Catalysed by adenylate kinase: HYN51_04115.
  IMP <=> 1-(5'-Phosphoribosyl)-5-formamido-4-imidazolecarboxamide. IMP + H2O <=> 1-(5'-Phosphoribosyl)-5-formamido-4-imidazolecarboxamide (R01127, EC 3.5.4.10). Catalysed by phosphoribosylaminoimidazolecarboxamide formyltransferase / IMP cyclohydrolase: purH (HYN51_11515).
  IMP <=> Xanthosine 5'-phosphate. IMP + NAD+ + H2O <=> Xanthosine 5'-phosphate + NADH + H+ (R01130, EC 1.1.1.205). Catalysed by IMP dehydrogenase: HYN51_14010.
  Xanthosine 5'-phosphate <=> Xanthine. Xanthosine 5'-phosphate + Diphosphate <=> Xanthine + 5-Phospho-alpha-D-ribose 1-diphosphate (R02142, EC 2.4.2.22, 2.4.2.8). Catalysed by hypoxanthine phosphoribosyltransferase: hpt (HYN51_14090); xanthine phosphoribosyltransferase: HYN51_14915.
  Xanthosine 5'-phosphate <=> Xanthosine. Xanthosine 5'-phosphate + H2O <=> Xanthosine + Orthophosphate (R02719, EC 3.1.3.5). Catalysed by 5'-nucleotidase: HYN51_02360; 5'/3'-nucleotidase: HYN51_04830.
  Xanthosine <=> Xanthine. Xanthosine + Orthophosphate <=> Xanthine + alpha-D-Ribose 1-phosphate (R02297, EC 2.4.2.1). Catalysed by purine-nucleoside phosphorylase: HYN51_03080; purine-nucleoside phosphorylase: deoD (HYN51_09340); purine/pyrimidine-nucleoside phosphorylase: HYN51_01660.
  L-Asparagine <=> L-Aspartate. ATP + L-Aspartate + Ammonia <=> AMP + Diphosphate + L-Asparagine (R00483, EC 6.3.1.1). Catalysed by aspartate--ammonia ligase: HYN51_10070.
  L-Asparagine <=> L-Aspartate. L-Asparagine + H2O <=> L-Aspartate + Ammonia (R00485, EC 3.5.1.1). Catalysed by L-asparaginase: HYN51_16030; L-asparaginase / beta-aspartyl-peptidase: HYN51_14665.
  Sulfate <=> Adenylyl sulfate. ATP + Sulfate <=> Diphosphate + Adenylyl sulfate (R00529, EC 2.7.7.4). Catalysed by sulfate adenylyltransferase subunit 1: HYN51_03805; sulfate adenylyltransferase subunit 2: HYN51_03810.
  L-Asparagine <=> L-Aspartate. ATP + L-Aspartate + L-Glutamine + H2O <=> AMP + Diphosphate + L-Asparagine + L-Glutamate (R00578, EC 6.3.5.4). Catalysed by asparagine synthase (glutamine-hydrolysing): asnB (HYN51_03380).
  N-Acetylornithine <=> L-Ornithine. N-Acetylornithine + H2O <=> Acetate + L-Ornithine (R00669, EC 3.5.1.16). Catalysed by acetylornithine deacetylase: HYN51_10995.
  Ethanol <=> Acetaldehyde. Ethanol + NADP+ <=> Acetaldehyde + NADPH + H+ (R00746, EC 1.1.1.2). Catalysed by alcohol dehydrogenase (NADP+): HYN51_09235.
  Ethanol <=> Acetaldehyde. Ethanol + NAD+ <=> Acetaldehyde + NADH + H+ (R00754, EC 1.1.1.1). Catalysed by S-(hydroxymethyl)glutathione dehydrogenase / alcohol dehydrogenase: HYN51_01340; acetaldehyde dehydrogenase / alcohol dehydrogenase: HYN51_00215; alcohol dehydrogenase: HYN51_10660.
  5-Phosphoribosylamine <=> 5-Phospho-alpha-D-ribose 1-diphosphate. 5-Phosphoribosylamine + Diphosphate + L-Glutamate <=> L-Glutamine + 5-Phospho-alpha-D-ribose 1-diphosphate + H2O (R01072, EC 2.4.2.14). Catalysed by amidophosphoribosyltransferase: HYN51_15290.
  L-Leucine <=> 4-Methyl-2-oxopentanoate. L-Leucine + 2-Oxoglutarate <=> 4-Methyl-2-oxopentanoate + L-Glutamate (R01090, EC 2.6.1.42). Catalysed by branched-chain amino acid aminotransferase: HYN51_09810.
  alpha-D-Glucose <=> beta-D-Glucose (R01602, EC 5.1.3.3). Catalysed by aldose 1-epimerase: galM (HYN51_03115), HYN51_06735.
  N-Acetylornithine <=> N-Acetyl-L-glutamate 5-semialdehyde. N-Acetylornithine + 2-Oxoglutarate <=> N-Acetyl-L-glutamate 5-semialdehyde + L-Glutamate (R02283, EC 2.6.1.11). Catalysed by acetylornithine/N-succinyldiaminopimelate aminotransferase: HYN51_08255.
  5-Phosphoribosylamine <=> 5'-Phosphoribosylglycinamide. ATP + 5-Phosphoribosylamine + Glycine <=> ADP + Orthophosphate + 5'-Phosphoribosylglycinamide (R04144, EC 6.3.4.13). Catalysed by phosphoribosylamine---glycine ligase: HYN51_11510.
  5'-Phosphoribosylglycinamide <=> 5'-Phosphoribosyl-N-formylglycinamide. 10-Formyltetrahydrofolate + 5'-Phosphoribosylglycinamide <=> Tetrahydrofolate + 5'-Phosphoribosyl-N-formylglycinamide (R04325, EC 2.1.2.2). Catalysed by phosphoribosylglycinamide formyltransferase 1: HYN51_14210.
  5'-Phosphoribosyl-N-formylglycinamide <=> 2-(Formamido)-N1-(5'-phosphoribosyl)acetamidine. ATP + 5'-Phosphoribosyl-N-formylglycinamide + L-Glutamine + H2O <=> ADP + Orthophosphate + 2-(Formamido)-N1-(5'-phosphoribosyl)acetamidine + L-Glutamate (R04463, EC 6.3.5.3). Catalysed by phosphoribosylformylglycinamidine synthase: HYN51_13820.
  2-(Formamido)-N1-(5'-phosphoribosyl)acetamidine <=> Aminoimidazole ribotide. ATP + 2-(Formamido)-N1-(5'-phosphoribosyl)acetamidine <=> ADP + Orthophosphate + Aminoimidazole ribotide (R04208, EC 6.3.3.1). Catalysed by phosphoribosylformylglycinamidine cyclo-ligase: HYN51_14215.
  Aminoimidazole ribotide <=> 5-Carboxyamino-1-(5-phospho-D-ribosyl)imidazole. ATP + Aminoimidazole ribotide + HCO3- <=> ADP + Orthophosphate + 5-Carboxyamino-1-(5-phospho-D-ribosyl)imidazole (R07404, EC 6.3.4.18). Catalysed by 5-(carboxyamino)imidazole ribonucleotide synthase: HYN51_03735.
  5-Carboxyamino-1-(5-phospho-D-ribosyl)imidazole <=> 1-(5-Phospho-D-ribosyl)-5-amino-4-imidazolecarboxylate (R07405, EC 5.4.99.18). Catalysed by 5-(carboxyamino)imidazole ribonucleotide mutase: purE (HYN51_03730).
  1-(5-Phospho-D-ribosyl)-5-amino-4-imidazolecarboxylate <=> 1-(5'-Phosphoribosyl)-5-amino-4-(N-succinocarboxamide)-imidazole. ATP + 1-(5-Phospho-D-ribosyl)-5-amino-4-imidazolecarboxylate + L-Aspartate <=> ADP + Orthophosphate + 1-(5'-Phosphoribosyl)-5-amino-4-(N-succinocarboxamide)-imidazole (R04591, EC 6.3.2.6). Catalysed by phosphoribosylaminoimidazole-succinocarboxamide synthase: HYN51_14275.
  1-(5'-Phosphoribosyl)-5-amino-4-(N-succinocarboxamide)-imidazole <=> 1-(5'-Phosphoribosyl)-5-amino-4-imidazolecarboxamide. 1-(5'-Phosphoribosyl)-5-amino-4-(N-succinocarboxamide)-imidazole <=> Fumarate + 1-(5'-Phosphoribosyl)-5-amino-4-imidazolecarboxamide (R04559, EC 4.3.2.2). Catalysed by adenylosuccinate lyase: HYN51_00450.
  1-(5'-Phosphoribosyl)-5-amino-4-imidazolecarboxamide <=> 1-(5'-Phosphoribosyl)-5-formamido-4-imidazolecarboxamide. 10-Formyltetrahydrofolate + 1-(5'-Phosphoribosyl)-5-amino-4-imidazolecarboxamide <=> Tetrahydrofolate + 1-(5'-Phosphoribosyl)-5-formamido-4-imidazolecarboxamide (R04560, EC 2.1.2.3). Catalysed by phosphoribosylaminoimidazolecarboxamide formyltransferase / IMP cyclohydrolase: purH.
  2-Octaprenyl-6-methoxy-1,4-benzoquinone <=> 2-Octaprenyl-3-methyl-6-methoxy-1,4-benzoquinone. 2-Octaprenyl-6-methoxy-1,4-benzoquinone + S-Adenosyl-L-methionine <=> 2-Octaprenyl-3-methyl-6-methoxy-1,4-benzoquinone + S-Adenosyl-L-homocysteine (R04990). Catalysed by demethylmenaquinone methyltransferase / 2-methoxy-6-polyprenyl-1,4-benzoquinol methylase: HYN51_08755.
  2-Octaprenyl-3-methyl-5-hydroxy-6-methoxy-1,4-benzoquinone <=> Ubiquinone-8. 2-Octaprenyl-3-methyl-5-hydroxy-6-methoxy-1,4-benzoquinone + S-Adenosyl-L-methionine <=> Ubiquinone-8 + S-Adenosyl-L-homocysteine (R05614, EC 2.1.1.64). Catalysed by 2-polyprenyl-6-hydroxyphenyl methylase / 3-demethylubiquinone-9 3-methyltransferase: HYN51_15575.
  Ethanol <=> Acetaldehyde. Ethanol + Ubiquinone <=> Acetaldehyde + Ubiquinol (R09479, EC 1.1.5.5). Catalysed by alcohol dehydrogenase (quinone), cytochrome c subunit: HYN51_09085.
  UDP-glucose <=> D-Glucose 1-phosphate. UTP + D-Glucose 1-phosphate <=> Diphosphate + UDP-glucose (R00289, EC 2.7.7.9). Catalysed by UTP--glucose-1-phosphate uridylyltransferase: HYN51_00195.
  D-Fructose <=> D-Fructose 6-phosphate. ATP + D-Fructose <=> ADP + D-Fructose 6-phosphate (R00760, EC 2.7.1.4). Catalysed by fructokinase: HYN51_04860.
  Sucrose <=> D-Fructose. Sucrose + H2O <=> D-Fructose + D-Glucose (R00801, EC 3.2.1.20). Catalysed by alpha-glucosidase: HYN51_12420.
  Enzyme N6-(dihydrolipoyl)lysine + NAD+ <=> Enzyme N6-(lipoyl)lysine + NADH + H+ (R07618, EC 1.8.1.4). Catalysed by dihydrolipoyl dehydrogenase: lpdA, HYN51_11050.
  Sinigrin-6-phosphate + H2O <=> Allyl isothiocyanate + Sulfate + D-Glucose 6-phosphate (R13792, EC 3.2.1.86). Catalysed by 6-phospho-beta-glucosidase: HYN51_01380, HYN51_09950.

[Other genes on the map]
  HYN51_08485: thiosulfate sulfurtransferase GlpE [K02439; EC 2.8.1.1]
  HYN51_01880: phosphate acyltransferase PlsX [K03621; EC 2.3.1.274]
  HYN51_12375: SCP2 domain-containing protein [K24843]

[Modules complete in this genome]
  Valine/isoleucine biosynthesis, pyruvate => valine / 2-oxobutanoate => isoleucine (M00019)
  Cysteine biosynthesis, serine => cysteine (M00021)
  Shikimate pathway, phosphoenolpyruvate + erythrose-4P => chorismate (M00022)
  Tryptophan biosynthesis, chorismate => tryptophan (M00023)
  Phenylalanine biosynthesis, chorismate => phenylpyruvate => phenylalanine (M00024)
  Riboflavin biosynthesis, plants and bacteria, GTP => riboflavin/FMN/FAD (M00125)
  Histidine biosynthesis, PRPP => histidine (M00026)
  Menaquinone biosynthesis, chorismate (+ polyprenyl-PP) => menaquinol (M00116)
  Ubiquinone biosynthesis, prokaryotes, chorismate (+ polyprenyl-PP) => ubiquinol (M00117)
  Heme biosynthesis, plants and bacteria, glutamate => heme (M00121)
  Leucine biosynthesis, 2-oxoisovalerate => 2-oxoisocaproate (M00432)
  Siroheme biosynthesis, glutamyl-tRNA => siroheme (M00846)
  dTDP-L-Rha biosynthesis, Glc-1P => dTDP-L-Rha (M00793)
  Ubiquinone biosynthesis, O2-independent, prokaryotes, chorismate (+ polyprenyl-PP) => ubiquinol (M00989)
